# Valine, leucine and isoleucine degradation - Streptococcus pneumoniae SPN994038 (serotype 3)
KEGG pathway spnm00280
Organism: Streptococcus pneumoniae SPN994038 (serotype 3) (Prokaryotes > Bacteria > Bacilli > Streptococcus)
Projected from a reference pathway through KEGG orthologs, so not all of it need apply to this organism.
Class: Metabolism > Amino acid metabolism

[Reactions]
  L-Leucine <=> 4-Methyl-2-oxopentanoate. L-Leucine + 2-Oxoglutarate <=> 4-Methyl-2-oxopentanoate + L-Glutamate (R01090, EC 2.6.1.42). Catalysed by branched-chain amino acid aminotransferase: SPN994038_07560, SPN994038_09450.
  Enzyme N6-(dihydrolipoyl)lysine => Enzyme N6-(lipoyl)lysine. Enzyme N6-(dihydrolipoyl)lysine + NAD+ <=> Enzyme N6-(lipoyl)lysine + NADH + H+ (R07618, EC 1.8.1.4). Catalysed by dihydrolipoyl dehydrogenase: acoL (SPN994038_10340).
  Acetyl-CoA + Acetoacetyl-CoA => (S)-3-Hydroxy-3-methylglutaryl-CoA. (S)-3-Hydroxy-3-methylglutaryl-CoA + CoA <=> Acetyl-CoA + H2O + Acetoacetyl-CoA (R01978, EC 2.3.3.10). Catalysed by hydroxymethylglutaryl-CoA synthase: mvaS (SPN994038_15050).
  L-Valine <=> 3-Methyl-2-oxobutanoic acid. L-Valine + 2-Oxoglutarate <=> 3-Methyl-2-oxobutanoic acid + L-Glutamate (R01214, EC 2.6.1.42). Catalysed by branched-chain amino acid aminotransferase: SPN994038_07560, SPN994038_09450.
  L-Isoleucine <=> (S)-3-Methyl-2-oxopentanoic acid. L-Isoleucine + 2-Oxoglutarate <=> (S)-3-Methyl-2-oxopentanoic acid + L-Glutamate (R02199, EC 2.6.1.42). Catalysed by branched-chain amino acid aminotransferase: SPN994038_07560, SPN994038_09450.
